Cardiolipin Biosynthesis CL(22:6(4Z,7Z,10Z,13Z,16Z,19Z)/22:5(4Z,7Z,10Z,13Z,16Z)/18:1(9Z)/14:0) (SMP0341220)

Organism: Mus musculus
Category: Metabolite Pathway / Metabolic

Summary
Cardiolipin (CL) is an important component of the inner mitochondrial membrane where it constitutes about 20% of the total lipid composition. It is essential for the optimal function of numerous enzymes that are involved in mitochondrial energy metabolism (Wikipedia). Cardiolipin biosynthesis occurs mainly in the mitochondria, but there also exists an alternative synthesis route for CDP-diacylglycerol that takes place in the endoplasmic reticulum. This second route may supplement this pathway. All membrane-localized enzymes are coloured dark green in the image. First, dihydroxyacetone phosphate (or glycerone phosphate) from glycolysis is used by the cytosolic enzyme glycerol-3-phosphate dehydrogenase [NAD(+)] to synthesize sn-glycerol 3-phosphate. Second, the mitochondrial outer membrane enzyme glycerol-3-phosphate acyltransferase esterifies an acyl-group to the sn-1 position of sn-glycerol 3-phosphate to form 1-acyl-sn-glycerol 3-phosphate (lysophosphatidic acid or LPA). Third, the enzyme 1-acyl-sn-glycerol-3-phosphate acyltransferase converts LPA into phosphatidic acid (PA or 1,2-diacyl-sn-glycerol 3-phosphate) by esterifying an acyl-group to the sn-2 position of the glycerol backbone. PA is then transferred to the inner mitochondrial membrane to continue cardiolipin synthesis. Fourth, magnesium-dependent phosphatidate cytidylyltransferase catalyzes the conversion of PA into CDP-diacylglycerol. Fifth, CDP-diacylglycerol--glycerol-3-phosphate 3-phosphatidyltransferase synthesizes phosphatidylglycerophosphate (PGP). Sixth, phosphatidylglycerophosphatase and protein-tyrosine phosphatase dephosphorylates PGP to form phosphatidylglycerol (PG). Last, cardiolipin synthase catalyzes the synthesis of cardiolipin by transferring a phosphatidyl group from a second CDP-diacylglycerol to PG. It requires a divalent metal cation cofactor.

References
PMID 3027100, PMID 3755721, PMID 3015943, PMID 1721057, PMID 16682971, PMID 16141072